Path2Models BMID000000140688: Phenylpropanoid biosynthesis
Organism: Thermococcus barophilus (strain DSM 11836 / MP)
2 reactions and 1 gene.
The model assigns no subsystems; reactions are grouped by the KEGG pathway of their KEGG reaction, so a group may be only a fragment of its pathway. Arrows are two-way because the pipeline did not curate directions.

- H2O + cis-beta-D-glucosyl-2-hydroxycinnamate ⇌ cis-2-coumarate + D-glucopyranose in the intracellular. beta-D-Glucosyl-2-coumarinate glucohydrolase (EC 3.2.1.21), encoded by TERMP_RS04825.
- H2O + coumarin ⇌ H(+) + cis-2-coumarate in the intracellular. R04999, no gene assigned.